Reactions with no subsystem in Yarrowia lipolytica (part 3 of 4)
Subsystem of v4.1.2 (Halion1/dFBA-Y.lipo), a genome-scale metabolic model of Yarrowia lipolytica. It holds 692 reactions and 183 genes.

- dGDP [cytoplasm] ⇌ dGDP [nucleus]. dGDP transport, no gene assigned. Modeling reaction required for intercellular transport, gene unknown
- dihydrofolic acid [cytoplasm] ⇌ dihydrofolic acid [mitochondrion]. dihydrofolate transport, no gene assigned. Modeling reaction required for intercellular transport, gene unknown
- 7,8-dihydropteroate [cytoplasm] ⇌ 7,8-dihydropteroate [mitochondrion]. dihydropteroate transport, no gene assigned. Modeling reaction required for intercellular transport, gene unknown
- dihydroxyacetone phosphate [mitochondrion] ⇌ dihydroxyacetone phosphate [cytoplasm]. dihydroxyacetone phosphate transport, no gene assigned. PMID 22672422. Modeling reaction required for intercellular transport, gene unknown
- dihydroxyacetone phosphate [cytoplasm] ⇌ dihydroxyacetone phosphate [endoplasmic reticulum membrane]. dihydroxyacetone phosphate transport, cytoplasm-ER membrane, no gene assigned. Modeling reaction required for intercellular transport, gene unknown
- dihydroxyacetone phosphate [cytoplasm] ⇌ dihydroxyacetone phosphate [lipid particle]. dihydroxyacetone phosphate transport, cytoplasm-lipid particle, no gene assigned. Modeling reaction required for intercellular transport, gene unknown
- diphosphate [cytoplasm] ⇌ diphosphate [peroxisome]. diphosphate transport, no gene assigned. Modeling reaction required for intercellular transport, gene unknown
- dolichyl phosphate [cytoplasm] ⇌ dolichyl phosphate [endoplasmic reticulum]. dolichol phosphate transport, no gene assigned. Modeling reaction required for intercellular transport, gene unknown
- dUDP [cytoplasm] ⇌ dUDP [nucleus]. dUDP diffusion, no gene assigned. Modeling reaction required for intercellular transport, gene unknown
- dUMP [cytoplasm] ⇌ dUMP [nucleus]. dUMP transport, no gene assigned. Modeling reaction required for intercellular transport, gene unknown
- farnesyl diphosphate [cytoplasm] ⇌ farnesyl diphosphate [mitochondrion]. farnesyl diphosphate transport, no gene assigned. Modeling reaction required for intercellular transport, gene unknown
- myristate [extracellular] ⇌ myristate [cytoplasm]. myristate (n-C14:0) transport, no gene assigned. Modeling reaction required for intercellular transport, gene unknown
- myristate [cytoplasm] ⇌ myristate [peroxisome]. fatty acid transport, no gene assigned. Modeling reaction required for intercellular transport, gene unknown
- 0.199 linoleate + 0.003 laurate + 0.002 myristate + 0.19 palmitate + 0.042 stearate + 0.515 oleate ⇌ 0.951 fatty-acid in the peroxisome. Fatty acid pool, no gene assigned.
- myristate [cytoplasm] ⇌ myristate [endoplasmic reticulum membrane]. myristate transport, cytoplasm-ER membrane, no gene assigned. Modeling reaction required for intercellular transport, gene unknown
- myristate [endoplasmic reticulum membrane] ⇌ myristate [lipid particle]. myristate transport, ER membrane-lipid particle, no gene assigned. Modeling reaction required for intercellular transport, gene unknown
- 0.199 linoleate + 0.003 laurate + 0.002 myristate + 0.19 palmitate + 0.042 stearate + 0.515 oleate ⇌ 0.951 fatty-acid in the cytoplasm. Fatty acid pool, no gene assigned.
- formate [mitochondrion] → formate [cytoplasm]. formate transport, no gene assigned. Modeling reaction required for intercellular transport, gene unknown
- formate [extracellular] ⇌ formate [cytoplasm]. formate transport, no gene assigned. Modeling reaction required for intercellular transport, gene unknown
- fumarate → in the extracellular. fumarate(2-) exchange, encoded by YALI0E32901g or YALI0C15488g. Modeling reaction
- GDP [Golgi] ⇌ GDP [cytoplasm]. GDP transport, no gene assigned. Modeling reaction required for intercellular transport, gene unknown
- GDP [cytoplasm] ⇌ GDP [nucleus]. GDP transport, no gene assigned. Modeling reaction required for intercellular transport, gene unknown
- D-glucose [cytoplasm] ⇌ D-glucose [vacuole]. glucose transport, vacuolar, no gene assigned. Modeling reaction required for intercellular transport, gene unknown
- glycerol 3-phosphate [cytoplasm] ⇌ glycerol 3-phosphate [mitochondrion]. glycerol-3-phosphate shuttle, no gene assigned. PMID 22672422. Modeling reaction required for intercellular transport, gene unknown
- glycerol 3-phosphate [mitochondrion] ⇌ glycerol 3-phosphate [mitochondrial membrane]. glycerol 3-phosphate transport, mitochondrion-mitochondrial membrane, no gene assigned. Modeling reaction required for intercellular transport, gene unknown
- glycolaldehyde [extracellular] ⇌ glycolaldehyde [cytoplasm]. glycoaldehyde transport, no gene assigned. Modeling reaction required for intercellular transport, gene unknown
- glycolaldehyde [cytoplasm] ⇌ glycolaldehyde [mitochondrion]. glycoaldehyde transport, no gene assigned. Modeling reaction required for intercellular transport, gene unknown
- glyoxylate [cytoplasm] ⇌ glyoxylate [extracellular]. glyoxylate transport, no gene assigned. Modeling reaction required for intercellular transport, gene unknown
- glyoxylate [cytoplasm] ⇌ glyoxylate [peroxisome]. glyoxylate transport, no gene assigned. Modeling reaction required for intercellular transport, gene unknown
- guanosine [extracellular] → guanosine [cytoplasm]. guanosine transport, no gene assigned. Modeling reaction required for intercellular transport, gene unknown
- H+ [extracellular] → H+ [cytoplasm]. H+ diffusion, no gene assigned. Modeling reaction required for intercellular transport, gene unknown
- H+ [cytoplasm] ⇌ H+ [endoplasmic reticulum]. H+ diffusion, no gene assigned. Modeling reaction required for intercellular transport, gene unknown
- H+ [cytoplasm] ⇌ H+ [Golgi]. H+ diffusion, no gene assigned. Modeling reaction required for intercellular transport, gene unknown
- H+ [cytoplasm] ⇌ H+ [lipid particle]. H+ diffusion, no gene assigned. Modeling reaction required for intercellular transport, gene unknown
- H+ [cytoplasm] ⇌ H+ [nucleus]. H+ diffusion, no gene assigned. Modeling reaction required for intercellular transport, gene unknown
- H+ [cytoplasm] ⇌ H+ [peroxisome]. H+ diffusion, no gene assigned. Modeling reaction required for intercellular transport, gene unknown
- H+ [cytoplasm] ⇌ H+ [vacuole]. H+ diffusion, no gene assigned. Modeling reaction required for intercellular transport, gene unknown
- palmitate [extracellular] ⇌ palmitate [cytoplasm]. hexadecanoate (n-C16:0) transport, no gene assigned. Modeling reaction required for intercellular transport, gene unknown
- palmitate [cytoplasm] ⇌ palmitate [peroxisome]. fatty acid transport, no gene assigned. Modeling reaction required for intercellular transport, gene unknown
- palmitate [cytoplasm] ⇌ palmitate [endoplasmic reticulum membrane]. palmitate transport, cytoplasm-ER membrane, no gene assigned. Modeling reaction required for intercellular transport, gene unknown
- palmitate [cytoplasm] ⇌ palmitate [lipid particle]. hexadecanoate (n-C16:0) transport, cytoplasm-lipid particle, no gene assigned. Modeling reaction required for intercellular transport, gene unknown
- 0.199 linoleate + 0.003 laurate + 0.19 palmitate + 0.19 palmitoleate + 0.042 stearate + 0.515 oleate ⇌ 0.951 even chain fatty-acid in the lipid particle. Even Chain Fatty acid pool, no gene assigned.
- palmitate [cell envelope] ⇌ palmitate [cytoplasm]. palmitate transport, cell envelope-cytoplasm, no gene assigned. Modeling reaction required for intercellular transport, gene unknown
- palmitate [mitochondrial membrane] ⇌ palmitate [cytoplasm]. palmitate transport, mitochondrial membrane-cytoplasm, no gene assigned. Modeling reaction required for intercellular transport, gene unknown
- palmitoleate [extracellular] ⇌ palmitoleate [cytoplasm]. hexadecenoate (n-C16:1) transport, no gene assigned. Modeling reaction required for intercellular transport, gene unknown
- palmitoleate [cytoplasm] ⇌ palmitoleate [peroxisome]. fatty acid transport, no gene assigned. Modeling reaction required for intercellular transport, gene unknown
- palmitoleate [cytoplasm] ⇌ palmitoleate [endoplasmic reticulum membrane]. palmitoleate transport, cytoplasm-ER membrane, no gene assigned. Modeling reaction required for intercellular transport, gene unknown
- palmitoleate [cytoplasm] ⇌ palmitoleate [lipid particle]. hexadecenoate (n-C16:1) transport, cytoplasm-lipid particle, no gene assigned. Modeling reaction required for intercellular transport, gene unknown
- palmitoleate [cell envelope] ⇌ palmitoleate [cytoplasm]. palmitoleate transport, cell envelope-cytoplasm, no gene assigned. Modeling reaction required for intercellular transport, gene unknown
- hydrogen peroxide [cytoplasm] ⇌ hydrogen peroxide [nucleus]. hydrogen peroxide transport, no gene assigned. Modeling reaction required for intercellular transport, gene unknown
- 3-hydroxy-3-methylglutaryl-CoA [cytoplasm] ⇌ 3-hydroxy-3-methylglutaryl-CoA [mitochondrion]. hydroxymethylglutaryl-CoA transport, no gene assigned. Modeling reaction required for intercellular transport, gene unknown
- hypoxanthine [extracellular] ⇌ hypoxanthine [cytoplasm]. hypoxanthine transport, no gene assigned. Modeling reaction required for intercellular transport, gene unknown
- indol-3-ylacetaldehyde [cytoplasm] ⇌ indol-3-ylacetaldehyde [mitochondrion]. indole-3-acetaldehyde transport, no gene assigned. Modeling reaction required for intercellular transport, gene unknown
- indol-3-ylacetaldehyde [cytoplasm] ⇌ indol-3-ylacetaldehyde [extracellular]. indole-3-acetaldehyde transport, no gene assigned. Modeling reaction required for intercellular transport, gene unknown
- indole-3-acetate [cytoplasm] ⇌ indole-3-acetate [mitochondrion]. indole-3-acetate transport, no gene assigned. Modeling reaction required for intercellular transport, gene unknown
- inosine [extracellular] → inosine [cytoplasm]. inosine transport, no gene assigned. Modeling reaction required for intercellular transport, gene unknown
- inositol-P-ceramide A (C24) [Golgi] ⇌ inositol-P-ceramide A (C24) [endoplasmic reticulum]. IPC transport, no gene assigned. Modeling reaction required for intercellular transport, gene unknown
- inositol-P-ceramide B (C24) [Golgi] ⇌ inositol-P-ceramide B (C24) [endoplasmic reticulum]. IPC transport, no gene assigned. Modeling reaction required for intercellular transport, gene unknown
- inositol-P-ceramide B' (C24) [Golgi] ⇌ inositol-P-ceramide B' (C24) [endoplasmic reticulum]. IPC transport, no gene assigned. Modeling reaction required for intercellular transport, gene unknown
- inositol-P-ceramide C (C24) [Golgi] ⇌ inositol-P-ceramide C (C24) [endoplasmic reticulum]. IPC transport, no gene assigned. Modeling reaction required for intercellular transport, gene unknown
- inositol-P-ceramide D (C24) [Golgi] ⇌ inositol-P-ceramide D (C24) [endoplasmic reticulum]. IPC transport, no gene assigned. Modeling reaction required for intercellular transport, gene unknown
- inositol-P-ceramide A (C26) [Golgi] ⇌ inositol-P-ceramide A (C26) [endoplasmic reticulum]. IPC transport, no gene assigned. Modeling reaction required for intercellular transport, gene unknown
- inositol-P-ceramide B (C26) [Golgi] ⇌ inositol-P-ceramide B (C26) [endoplasmic reticulum]. IPC transport, no gene assigned. Modeling reaction required for intercellular transport, gene unknown
- inositol-P-ceramide B' (C26) [Golgi] ⇌ inositol-P-ceramide B' (C26) [endoplasmic reticulum]. IPC transport, no gene assigned. Modeling reaction required for intercellular transport, gene unknown
- inositol-P-ceramide C (C26) [Golgi] ⇌ inositol-P-ceramide C (C26) [endoplasmic reticulum]. IPC transport, no gene assigned. Modeling reaction required for intercellular transport, gene unknown
- inositol-P-ceramide D (C26) [Golgi] ⇌ inositol-P-ceramide D (C26) [endoplasmic reticulum]. IPC transport, no gene assigned. Modeling reaction required for intercellular transport, gene unknown
- L-alanine [mitochondrion] → L-alanine [cytoplasm]. L-alanine transport, no gene assigned. Modeling reaction required for intercellular transport, gene unknown
- L-arabinitol [extracellular] ⇌ L-arabinitol [cytoplasm]. L-arabinitol transport, no gene assigned. Modeling reaction required for intercellular transport, gene unknown
- L-arabinose [extracellular] ⇌ L-arabinose [cytoplasm]. L-arabinoase transport, no gene assigned. Modeling reaction required for intercellular transport, gene unknown
- (R)-carnitine [mitochondrion] → (R)-carnitine [cytoplasm]. L-carnitine transport, no gene assigned. Modeling reaction required for intercellular transport, gene unknown
- erythro-4-hydroxy-L-glutamic acid [cytoplasm] ⇌ erythro-4-hydroxy-L-glutamic acid [mitochondrion]. L-erythro-4-hydroxyglutamate transport, no gene assigned. Modeling reaction required for intercellular transport, gene unknown
- erythro-4-hydroxy-L-glutamic acid [cytoplasm] ⇌ erythro-4-hydroxy-L-glutamic acid [peroxisome]. L-erythro-4-hydroxyglutamate transport, no gene assigned. Modeling reaction required for intercellular transport, gene unknown
- L-glutamic 5-semialdehyde ⇌ 1-pyrroline-5-carboxylate + H+ + H2O in the cytoplasm. L-glutamate 5-semialdehyde dehydratase, no gene assigned. Identified by MENECO to produce biomass components
- L-homoserine [extracellular] ⇌ L-homoserine [cytoplasm]. L-homoserine transport, no gene assigned. Modeling reaction required for intercellular transport, gene unknown
- L-isoleucine [mitochondrion] → L-isoleucine [cytoplasm]. L-isoleucine transport, no gene assigned. Modeling reaction required for intercellular transport, gene unknown
- L-glucitol [extracellular] ⇌ L-glucitol [cytoplasm]. L-sorbitol transport, no gene assigned. Modeling reaction required for intercellular transport, gene unknown
- L-sorbose [extracellular] ⇌ L-sorbose [cytoplasm]. L-sorbose transport, no gene assigned. Modeling reaction required for intercellular transport, gene unknown
- inositol phosphomannosylinositol phosphoceramide A (C24) [Golgi] ⇌ inositol phosphomannosylinositol phosphoceramide A (C24) [endoplasmic reticulum]. M(IP)2C transport, no gene assigned. Modeling reaction required for intercellular transport, gene unknown
- inositol phosphomannosylinositol phosphoceramide B (C24) [Golgi] ⇌ inositol phosphomannosylinositol phosphoceramide B (C24) [endoplasmic reticulum]. M(IP)2C transport, no gene assigned. Modeling reaction required for intercellular transport, gene unknown
- inositol phosphomannosylinositol phosphoceramide B' (C24) [Golgi] ⇌ inositol phosphomannosylinositol phosphoceramide B' (C24) [endoplasmic reticulum]. M(IP)2C transport, no gene assigned. Modeling reaction required for intercellular transport, gene unknown
- inositol phosphomannosylinositol phosphoceramide C (C24) [Golgi] ⇌ inositol phosphomannosylinositol phosphoceramide C (C24) [endoplasmic reticulum]. M(IP)2C transport, no gene assigned. Modeling reaction required for intercellular transport, gene unknown
- inositol phosphomannosylinositol phosphoceramide D (C24) [Golgi] ⇌ inositol phosphomannosylinositol phosphoceramide D (C24) [endoplasmic reticulum]. M(IP)2C transport, no gene assigned. Modeling reaction required for intercellular transport, gene unknown
- inositol phosphomannosylinositol phosphoceramide A (C26) [Golgi] ⇌ inositol phosphomannosylinositol phosphoceramide A (C26) [endoplasmic reticulum]. M(IP)2C transport, no gene assigned. Modeling reaction required for intercellular transport, gene unknown
- inositol phosphomannosylinositol phosphoceramide B (C26) [Golgi] ⇌ inositol phosphomannosylinositol phosphoceramide B (C26) [endoplasmic reticulum]. M(IP)2C transport, no gene assigned. Modeling reaction required for intercellular transport, gene unknown
- inositol phosphomannosylinositol phosphoceramide B' (C26) [Golgi] ⇌ inositol phosphomannosylinositol phosphoceramide B' (C26) [endoplasmic reticulum]. M(IP)2C transport, no gene assigned. Modeling reaction required for intercellular transport, gene unknown
- inositol phosphomannosylinositol phosphoceramide C (C26) [Golgi] ⇌ inositol phosphomannosylinositol phosphoceramide C (C26) [endoplasmic reticulum]. M(IP)2C transport, no gene assigned. Modeling reaction required for intercellular transport, gene unknown
- inositol phosphomannosylinositol phosphoceramide D (C26) [Golgi] ⇌ inositol phosphomannosylinositol phosphoceramide D (C26) [endoplasmic reticulum]. M(IP)2C transport, no gene assigned. Modeling reaction required for intercellular transport, gene unknown
- mannan [cytoplasm] ⇌ mannan [endoplasmic reticulum]. mannan transport, no gene assigned. Modeling reaction required for intercellular transport, gene unknown
- L-methionine [mitochondrion] → L-methionine [cytoplasm]. methionine transport, no gene assigned. Modeling reaction required for intercellular transport, gene unknown
- mannosylinositol phosphorylceramide A (C24) [Golgi] ⇌ mannosylinositol phosphorylceramide A (C24) [endoplasmic reticulum]. MIPC transport, no gene assigned. Modeling reaction required for intercellular transport, gene unknown
- mannosylinositol phosphorylceramide B (C24) [Golgi] ⇌ mannosylinositol phosphorylceramide B (C24) [endoplasmic reticulum]. MIPC transport, no gene assigned. Modeling reaction required for intercellular transport, gene unknown
- mannosylinositol phosphorylceramide B' (C24) [Golgi] ⇌ mannosylinositol phosphorylceramide B' (C24) [endoplasmic reticulum]. MIPC transport, no gene assigned. Modeling reaction required for intercellular transport, gene unknown
- mannosylinositol phosphorylceramide C (C24) [Golgi] ⇌ mannosylinositol phosphorylceramide C (C24) [endoplasmic reticulum]. MIPC transport, no gene assigned. Modeling reaction required for intercellular transport, gene unknown
- mannosylinositol phosphorylceramide D (C24) [Golgi] ⇌ mannosylinositol phosphorylceramide D (C24) [endoplasmic reticulum]. MIPC transport, no gene assigned. Modeling reaction required for intercellular transport, gene unknown
- mannosylinositol phosphorylceramide A (C26) [Golgi] ⇌ mannosylinositol phosphorylceramide A (C26) [endoplasmic reticulum]. MIPC transport, no gene assigned. Modeling reaction required for intercellular transport, gene unknown
- mannosylinositol phosphorylceramide B (C26) [Golgi] ⇌ mannosylinositol phosphorylceramide B (C26) [endoplasmic reticulum]. MIPC transport, no gene assigned. Modeling reaction required for intercellular transport, gene unknown
- mannosylinositol phosphorylceramide B' (C26) [Golgi] ⇌ mannosylinositol phosphorylceramide B' (C26) [endoplasmic reticulum]. MIPC transport, no gene assigned. Modeling reaction required for intercellular transport, gene unknown
- mannosylinositol phosphorylceramide C (C26) [Golgi] ⇌ mannosylinositol phosphorylceramide C (C26) [endoplasmic reticulum]. MIPC transport, no gene assigned. Modeling reaction required for intercellular transport, gene unknown
- mannosylinositol phosphorylceramide D (C26) [Golgi] ⇌ mannosylinositol phosphorylceramide D (C26) [endoplasmic reticulum]. MIPC transport, no gene assigned. Modeling reaction required for intercellular transport, gene unknown
- NADPH [cytoplasm] ⇌ NADPH [endoplasmic reticulum]. NADPH transport, no gene assigned. Modeling reaction required for intercellular transport, gene unknown
- ammonium [cytoplasm] ⇌ ammonium [mitochondrion]. NH3 transport, no gene assigned. Modeling reaction required for intercellular transport, gene unknown
- nicotinamide [cytoplasm] ⇌ nicotinamide [nucleus]. nicotinamide diffusion, no gene assigned. Modeling reaction required for intercellular transport, gene unknown
- NMN [extracellular] → NMN [cytoplasm]. NMN transport, no gene assigned. Modeling reaction required for intercellular transport, gene unknown
- NMN [cytoplasm] ⇌ NMN [nucleus]. NMN transport, no gene assigned. Modeling reaction required for intercellular transport, gene unknown
- NMN [cytoplasm] ⇌ NMN [peroxisome]. NMN transport, no gene assigned. Modeling reaction required for intercellular transport, gene unknown
- oxygen [cytoplasm] ⇌ oxygen [endoplasmic reticulum]. O2 transport, no gene assigned. Modeling reaction required for intercellular transport, gene unknown
- oxygen [cytoplasm] ⇌ oxygen [mitochondrion]. O2 transport, no gene assigned. Modeling reaction required for intercellular transport, gene unknown
- oxygen [extracellular] ⇌ oxygen [cytoplasm]. O2 transport, no gene assigned. Modeling reaction required for intercellular transport, gene unknown
- oxygen [cytoplasm] ⇌ oxygen [peroxisome]. O2 transport, no gene assigned. Modeling reaction required for intercellular transport, gene unknown
- stearate [extracellular] ⇌ stearate [cytoplasm]. octadecanoate (n-C18:0) transport, no gene assigned. Modeling reaction required for intercellular transport, gene unknown
- stearate [cytoplasm] ⇌ stearate [peroxisome]. octadecanoate (n-C18:0) transport, no gene assigned. PMID 8993619. Modeling reaction required for intercellular transport, gene unknown
- stearate [cytoplasm] ⇌ stearate [endoplasmic reticulum membrane]. stearate transport, cytoplasm-ER membrane, no gene assigned. Modeling reaction required for intercellular transport, gene unknown
- stearate [cytoplasm] ⇌ stearate [lipid particle]. octadecanoate (n-C18:0) transport, cytoplasm-lipid particle, no gene assigned. Modeling reaction required for intercellular transport, gene unknown
- stearate [cell envelope] ⇌ stearate [cytoplasm]. stearate transport, cell envelope-cytoplasm, no gene assigned. Modeling reaction required for intercellular transport, gene unknown
- stearate [mitochondrial membrane] ⇌ stearate [cytoplasm]. stearate transport, mitochondrial membrane-cytoplasm, no gene assigned. Modeling reaction required for intercellular transport, gene unknown
- oxaloacetate [cytoplasm] ⇌ oxaloacetate [extracellular]. oxaloacetate transport, no gene assigned. Modeling reaction required for intercellular transport, gene unknown
- palmitoyl-CoA [cytoplasm] ⇌ palmitoyl-CoA [endoplasmic reticulum]. palmitoyl-CoA transport, no gene assigned. Modeling reaction required for intercellular transport, gene unknown
- pantetheine 4'-phosphate [cytoplasm] ⇌ pantetheine 4'-phosphate [mitochondrion]. panthetheine 4'-phosphate transport, no gene assigned. Modeling reaction required for intercellular transport, gene unknown
- phenylacetaldehyde [cytoplasm] ⇌ phenylacetaldehyde [extracellular]. phenylacetaldehyde transport, no gene assigned. Modeling reaction required for intercellular transport, gene unknown
- phenylacetaldehyde [cytoplasm] ⇌ phenylacetaldehyde [mitochondrion]. phenylacetaldehyde transport, no gene assigned. Modeling reaction required for intercellular transport, gene unknown
- phosphate [cytoplasm] ⇌ phosphate [vacuole]. phosphate transport, no gene assigned. Modeling reaction required for intercellular transport, gene unknown
- protoporphyrinogen [cytoplasm] ⇌ protoporphyrinogen [mitochondrion]. protoporphyrinogen IX transport, no gene assigned. Modeling reaction required for intercellular transport, gene unknown
- PRPP [cytoplasm] ⇌ PRPP [mitochondrion]. PRPP transport, no gene assigned. Modeling reaction required for intercellular transport, gene unknown
- diphosphate [cytoplasm] ⇌ diphosphate [mitochondrion]. pyrophosphate transport, no gene assigned. Modeling reaction required for intercellular transport, gene unknown
- quinolinate [cytoplasm] ⇌ quinolinate [mitochondrion]. quinolinate transport, no gene assigned. Modeling reaction required for intercellular transport, gene unknown
- TRX1 [cytoplasm] ⇌ TRX1 [peroxisome]. reduced thioredoxin transport, no gene assigned. Modeling reaction required for intercellular transport, gene unknown
- riboflavin [extracellular] → riboflavin [cytoplasm]. riboflavin transport, no gene assigned. Modeling reaction required for intercellular transport, gene unknown
- riboflavin [cytoplasm] → riboflavin [mitochondrion]. riboflavin transport, no gene assigned. Modeling reaction required for intercellular transport, gene unknown
- D-ribose [extracellular] → D-ribose [cytoplasm]. ribose transporter, no gene assigned. Modeling reaction required for intercellular transport, gene unknown
- squalene [cytoplasm] ⇌ squalene [endoplasmic reticulum]. squalene transport, no gene assigned. Modeling reaction required for intercellular transport, gene unknown
- (S)-2,3-epoxysqualene [endoplasmic reticulum] ⇌ (S)-2,3-epoxysqualene [cytoplasm]. squalene-2,3-epoxide transport, no gene assigned. Modeling reaction required for intercellular transport, gene unknown
- thymidine [extracellular] → thymidine [cytoplasm]. thymidine transport, no gene assigned. Modeling reaction required for intercellular transport, gene unknown
- H+ [cytoplasm] + trehalose [cytoplasm] ⇌ H+ [extracellular] + trehalose [extracellular]. trehalose transporter, encoded by YALI0A14212g or YALI0B00396g. PMID 10957961. Reaction included due to orthology with S. cerevisiae gene, added by getModelFromHomology
- trehalose [cytoplasm] ⇌ trehalose [vacuole]. trehalose vacuolar transport, no gene assigned. Modeling reaction required for intercellular transport, gene unknown
- tryptophol [cytoplasm] ⇌ tryptophol [extracellular]. tryptophol transport, no gene assigned. Modeling reaction required for intercellular transport, gene unknown
- tryptophol [cytoplasm] ⇌ tryptophol [mitochondrion]. tryptophol transport, no gene assigned. Modeling reaction required for intercellular transport, gene unknown
- H2O [cytoplasm] ⇌ H2O [endoplasmic reticulum]. water diffusion, no gene assigned. Modeling reaction required for intercellular transport, gene unknown
- H2O [cytoplasm] ⇌ H2O [Golgi]. water diffusion, no gene assigned. Modeling reaction required for intercellular transport, gene unknown
- H2O [cytoplasm] ⇌ H2O [mitochondrion]. water diffusion, no gene assigned. Modeling reaction required for intercellular transport, gene unknown
- H2O [cytoplasm] ⇌ H2O [nucleus]. water diffusion, no gene assigned. Modeling reaction required for intercellular transport, gene unknown
- H2O [cytoplasm] ⇌ H2O [peroxisome]. water diffusion, no gene assigned. Modeling reaction required for intercellular transport, gene unknown
- H2O [cytoplasm] ⇌ H2O [vacuole]. water diffusion, no gene assigned. Modeling reaction required for intercellular transport, gene unknown
- 9H-xanthine [extracellular] ⇌ 9H-xanthine [cytoplasm]. xanthine transport, no gene assigned. Modeling reaction required for intercellular transport, gene unknown
- 9H-xanthine + PRPP → diphosphate + xanthosine-5-phosphate in the cytoplasm. xanthine phosphoribosyltransferase (EC 2.4.2.-), encoded by YALI0E16753g. Reaction included due to orthology and bidirectional BLAST with S. cerevisiae gene, added by getModelFromHomology
- xanthosine [extracellular] → xanthosine [cytoplasm]. xanthosine transport, no gene assigned. Modeling reaction required for intercellular transport, gene unknown
- xylitol [extracellular] ⇌ xylitol [cytoplasm]. xylitol transport, no gene assigned. Modeling reaction required for intercellular transport, gene unknown
- CoA [cytoplasm] ⇌ CoA [lipid particle]. coenzyme A transport, no gene assigned. PMID 22672422. Modeling reaction required for intercellular transport, gene unknown
- 14-demethyllanosterol [extracellular] ⇌ 14-demethyllanosterol [cytoplasm]. 14-demethyllanosterol transport, no gene assigned. Modeling reaction required for intercellular transport, gene unknown
- ergosta-5,7,22,24(28)-tetraen-3beta-ol [extracellular] ⇌ ergosta-5,7,22,24(28)-tetraen-3beta-ol [cytoplasm]. ergosta-5,7,22,24(28)-tetraen-3beta-ol transport, no gene assigned. Modeling reaction required for intercellular transport, gene unknown
- ergosta-5,7,22,24(28)-tetraen-3beta-ol [cytoplasm] ⇌ ergosta-5,7,22,24(28)-tetraen-3beta-ol [endoplasmic reticulum]. ergosta-5,6,22,24,(28)-tetraen-3beta-ol transport, no gene assigned. Modeling reaction required for intercellular transport, gene unknown
- 3-hydroxybutanoyl-ACP ⇌ H2O + trans-but-2-enoyl-ACP in the mitochondrion. 3-hydroxyacyl-thioester dehydratase (trans-but-2-enoyl-ACP) (EC 4.2.1.-), encoded by YALI0A19096g. PMID 15387819. Reaction included due to orthology with S. cerevisiae gene, added by getModelFromHomology
- 3-hydroxyhexanoyl-ACP ⇌ H2O + trans-hex-2-enoyl-ACP in the mitochondrion. 3-hydroxyacyl-thioester dehydratase (trans-hex-2-enoyl-ACP) (EC 4.2.1.-), encoded by YALI0A19096g. PMID 15387819. Reaction included due to orthology with S. cerevisiae gene, added by getModelFromHomology
- 3-hydroxyoctanoyl-ACP ⇌ H2O + trans-oct-2-enoyl-ACP in the mitochondrion. 3-hydroxyacyl-thioester dehydratase (trans-oct-2-enoyl-ACP) (EC 4.2.1.-), encoded by YALI0A19096g. PMID 15387819. Reaction included due to orthology with S. cerevisiae gene, added by getModelFromHomology
- octanoate [extracellular] ⇌ octanoate [cytoplasm]. octanoate (n-C8:0) transport, no gene assigned. Modeling reaction required for intercellular transport, gene unknown
- octanoate [cytoplasm] ⇌ octanoate [peroxisome]. fatty acid transport, no gene assigned. Modeling reaction required for intercellular transport, gene unknown
- decanoate [extracellular] ⇌ decanoate [cytoplasm]. decanoate (n-C10:0) transport, no gene assigned. Modeling reaction required for intercellular transport, gene unknown
- decanoate [cytoplasm] ⇌ decanoate [peroxisome]. fatty acid transport, no gene assigned. Modeling reaction required for intercellular transport, gene unknown
- laurate [extracellular] ⇌ laurate [cytoplasm]. laurate (n-C12:0) transport, no gene assigned. Modeling reaction required for intercellular transport, gene unknown
- laurate [cytoplasm] ⇌ laurate [peroxisome]. fatty acid transport, no gene assigned. Modeling reaction required for intercellular transport, gene unknown
- laurate [cytoplasm] ⇌ laurate [endoplasmic reticulum membrane]. laurate transport, cytoplasm-ER membrane, no gene assigned. Modeling reaction required for intercellular transport, gene unknown
- laurate [endoplasmic reticulum membrane] ⇌ laurate [lipid particle]. laurate transport, ER membrane-lipid particle, no gene assigned. Modeling reaction required for intercellular transport, gene unknown
- butyrate [extracellular] ⇌ butyrate [cytoplasm]. butyrate (n-C4:0) transport, no gene assigned. Modeling reaction required for intercellular transport, gene unknown
- butyrate [cytoplasm] ⇌ butyrate [peroxisome]. butyrate (n-C4:0) transport, cytoplasm-peroxisome, no gene assigned. Modeling reaction required for intercellular transport, gene unknown
- hexanoate [extracellular] ⇌ hexanoate [cytoplasm]. hexanoate (n-C6:0) transport, no gene assigned. Modeling reaction required for intercellular transport, gene unknown
- hexanoate [cytoplasm] ⇌ hexanoate [peroxisome]. hexanoate (n-C6:0) transport, cytoplasm-peroxisome, no gene assigned. Modeling reaction required for intercellular transport, gene unknown
- oleate [extracellular] ⇌ oleate [cytoplasm]. octadecenoate (n-C18:1) transport, no gene assigned. Modeling reaction required for intercellular transport, gene unknown
- oleate [cytoplasm] ⇌ oleate [peroxisome]. octadecenoate (n-C18:1) transport, cytoplasm-peroxisome, no gene assigned. Modeling reaction required for intercellular transport, gene unknown
- oleate [cytoplasm] ⇌ oleate [endoplasmic reticulum membrane]. oleate transport, cytoplasm-ER membrane, no gene assigned. Modeling reaction required for intercellular transport, gene unknown
- oleate [cytoplasm] ⇌ oleate [lipid particle]. octadecenoate (n-C18:1) transport, cytoplasm-lipid particle, no gene assigned. Modeling reaction required for intercellular transport, gene unknown
- oleate [cell envelope] ⇌ oleate [cytoplasm]. oleate transport, cell envelope-cytoplasm, no gene assigned. Modeling reaction required for intercellular transport, gene unknown
- CoA + ATP + behenate ⇌ docosanoyl-CoA + AMP + diphosphate in the endoplasmic reticulum membrane. fatty-acid--CoA ligase (behenate), ER membrane, encoded by YALI0E16016g. PMID 22345606. Reaction included due to orthology and bidirectional BLAST with S. cerevisiae gene, added by getModelFromHomology
- docosanoyl-CoA [cytoplasm] ⇌ docosanoyl-CoA [endoplasmic reticulum membrane]. docosanoyl-CoA transport, cytoplasm-ER membrane, no gene assigned. Modeling reaction required for intercellular transport, gene unknown
- CoA + ATP + behenate ⇌ diphosphate + AMP + docosanoyl-CoA in the lipid particle. fatty-acid--CoA ligase (behenate), lipid particle, encoded by YALI0E16016g. PMID 22345606. Reaction included due to orthology and bidirectional BLAST with S. cerevisiae gene, added by getModelFromHomology
- docosanoyl-CoA [lipid particle] ⇌ docosanoyl-CoA [cytoplasm]. docosanoyl-CoA transport, lipid particle-cytoplasm, no gene assigned. Modeling reaction required for intercellular transport, gene unknown
- docosanoyl-CoA [cell envelope] ⇌ docosanoyl-CoA [cytoplasm]. docosanoyl-CoA transport, cell envelope-cytoplasm, no gene assigned. Modeling reaction required for intercellular transport, gene unknown
- H2O + trans-dec-2-enoyl-CoA → (R)-3-hydroxydecanoyl-CoA in the peroxisome. 2-enoyl-CoA hydratase (3-hydroxydecanoyl-CoA) (EC 1.1.1.n12, 4.2.1.119), encoded by YALI0E15378g. PMID 12697341. Reaction included due to bidirectional BLAST with S. cerevisiae gene, added by getModelFromHomology
- NAD + (R)-3-hydroxydecanoyl-CoA → 3-oxodecanoyl-CoA + H+ + NADH in the peroxisome. 3-hydroxyacyl-CoA dehydrogenase (3-oxodecanoyl-CoA) (EC 1.1.1.n12, 4.2.1.119), encoded by YALI0E15378g. PMID 12697341. Reaction included due to bidirectional BLAST with S. cerevisiae gene, added by getModelFromHomology
- H2O + trans-dodec-2-enoyl-CoA → (R)-3-hydroxylauroyl-CoA in the peroxisome. 2-enoyl-CoA hydratase (3-hydroxydodecanoyl-CoA) (EC 1.1.1.n12, 4.2.1.119), encoded by YALI0E15378g. PMID 12697341. Reaction included due to bidirectional BLAST with S. cerevisiae gene, added by getModelFromHomology
- NAD + (R)-3-hydroxylauroyl-CoA → 3-oxolauroyl-CoA + H+ + NADH in the peroxisome. 3-hydroxyacyl-CoA dehydrogenase (3-oxododecanoyl-CoA) (EC 1.1.1.n12, 4.2.1.119), encoded by YALI0E15378g. PMID 12697341. Reaction included due to bidirectional BLAST with S. cerevisiae gene, added by getModelFromHomology
- H2O + trans-tetradec-2-enoyl-CoA → (S)-3-hydroxytetradecanoyl-CoA in the peroxisome. 2-enoyl-CoA hydratase (3-hydroxytetradecanoyl-CoA) (EC 1.1.1.n12, 4.2.1.119), encoded by YALI0E15378g. PMID 12697341. Reaction included due to bidirectional BLAST with S. cerevisiae gene, added by getModelFromHomology
- NAD + (S)-3-hydroxytetradecanoyl-CoA → 3-oxotetradecanoyl-CoA + H+ + NADH in the peroxisome. 3-hydroxyacyl-CoA dehydrogenase (3-oxotetradecanoyl-CoA) (EC 1.1.1.n12, 4.2.1.119), encoded by YALI0E15378g. Reaction included due to bidirectional BLAST with S. cerevisiae gene, added by getModelFromHomology
- H2O + hexadec-2-enoyl-CoA → (S)-3-hydroxypalmitoyl-CoA in the peroxisome. 2-enoyl-CoA hydratase (3-hydroxyhexadecanoyl-CoA) (EC 1.1.1.n12, 4.2.1.119), encoded by YALI0E15378g. PMID 12697341. Reaction included due to bidirectional BLAST with S. cerevisiae gene, added by getModelFromHomology
- NAD + (S)-3-hydroxypalmitoyl-CoA → 3-oxopalmitoyl-CoA + H+ + NADH in the peroxisome. 3-hydroxyacyl-CoA dehydrogenase (3-oxohexadecanoyl-CoA) (EC 1.1.1.n12, 4.2.1.119), encoded by YALI0E15378g. PMID 12697341. Reaction included due to bidirectional BLAST with S. cerevisiae gene, added by getModelFromHomology
- H2O + trans-octadec-2-enoyl-CoA → 3-hydroxyoctadecanoyl-CoA in the peroxisome. 2-enoyl-CoA hydratase (3-hydroxyoctadecanoyl-CoA) (EC 1.1.1.n12, 4.2.1.119), encoded by YALI0E15378g. PMID 12697341. Reaction included due to bidirectional BLAST with S. cerevisiae gene, added by getModelFromHomology
- NAD + 3-hydroxyoctadecanoyl-CoA → 3-oxooctadecanoyl-CoA + H+ + NADH in the peroxisome. 3-hydroxyacyl-CoA dehydrogenase (3-oxooctadecanoyl-CoA) (EC 1.1.1.n12, 4.2.1.119), encoded by YALI0E15378g. PMID 12697341. Reaction included due to bidirectional BLAST with S. cerevisiae gene, added by getModelFromHomology
- H2O + trans-hexacos-2-enoyl-CoA → (S)-3-hydroxyhexacosanoyl-CoA in the peroxisome. 2-enoyl-CoA hydratase (3-hydroxyhexacosanoyl-CoA) (EC 1.1.1.n12, 4.2.1.119), encoded by YALI0E15378g. PMID 12697341. Reaction included due to bidirectional BLAST with S. cerevisiae gene, added by getModelFromHomology
- NAD + (S)-3-hydroxyhexacosanoyl-CoA → 3-oxohexacosanoyl-CoA + H+ + NADH in the peroxisome. 3-hydroxyacyl-CoA dehydrogenase (3-oxohexacosanoyl-CoA) (EC 1.1.1.n12, 4.2.1.119), encoded by YALI0E15378g. PMID 12697341. Reaction included due to bidirectional BLAST with S. cerevisiae gene, added by getModelFromHomology
- H2O + trans-but-2-enoyl-CoA → (R)-3-hydroxybutanoyl-CoA in the peroxisome. 2-enoyl-CoA hydratase (3-hydroxybutanoyl-CoA) (EC 1.1.1.n12, 4.2.1.119), encoded by YALI0E15378g. PMID 12697341. Reaction included due to bidirectional BLAST with S. cerevisiae gene, added by getModelFromHomology
- NAD + (R)-3-hydroxybutanoyl-CoA → H+ + acetoacetyl-CoA + NADH in the peroxisome. 3-hydroxyacyl-CoA dehydrogenase (3-oxobutanoyl-CoA) (EC 1.1.1.n12, 4.2.1.119), encoded by YALI0E15378g. PMID 12697341. Reaction included due to bidirectional BLAST with S. cerevisiae gene, added by getModelFromHomology
- H2O + trans-hex-2-enoyl-CoA → (R)-3-hydroxyhexanoyl-CoA in the peroxisome. 2-enoyl-CoA hydratase (3-hydroxyhexanoyl-CoA) (EC 1.1.1.n12, 4.2.1.119), encoded by YALI0E15378g. PMID 12697341. Reaction included due to bidirectional BLAST with S. cerevisiae gene, added by getModelFromHomology
- NAD + (R)-3-hydroxyhexanoyl-CoA → H+ + 3-oxohexanoyl-CoA + NADH in the peroxisome. 3-hydroxyacyl-CoA dehydrogenase (3-oxohexanoyl-CoA) (EC 1.1.1.n12, 4.2.1.119), encoded by YALI0E15378g. PMID 12697341. Reaction included due to bidirectional BLAST with S. cerevisiae gene, added by getModelFromHomology
- H2O + trans-oct-2-enoyl-CoA → (R)-3-hydroxyoctanoyl-CoA in the peroxisome. 2-enoyl-CoA hydratase (3-hydroxyoctanoyl-CoA) (EC 1.1.1.n12, 4.2.1.119), encoded by YALI0E15378g. PMID 12697341. Reaction included due to bidirectional BLAST with S. cerevisiae gene, added by getModelFromHomology